One subsystem of HOT1A3_2OrMore_nogap_model_SEED_model (wosnat/HOT1A3-model), a genome-scale metabolic model of an organism or community that the file does not name: 15 reactions and 14 genes.
The model file names no subsystems; reactions are grouped by the subsystem or pathway that their identifiers have in BiGG, VMH, KEGG or MetaCyc, so a group may be only a fragment of its pathway.

- L-Glutamine + Chorismate <=> L-Glutamate + ADC in the cytosol_0. chorismate:L-glutamine aminotransferase (EC 2.6.1.85), encoded by ACZ81_RS01915 or ACZ81_RS10125.
- ATP + L-Glutamate + Dihydropteroate => ADP + Phosphate + H+ + Dihydrofolate in the cytosol_0. 7,8-dihydropteroate:L-glutamate ligase (ADP-forming) (EC 6.3.2.12, 6.3.2.17), encoded by ACZ81_RS12280.
- ATP + L-Glutamate + Tetrahydrofolate => ADP + Phosphate + H+ + THF-L-glutamate in the cytosol_0. Tetrahydrofolate:L-glutamate gamma-ligase (ADP-forming) (EC 6.3.2.17), encoded by ACZ81_RS12280.
- ADC => Pyruvate + H+ + ABEE in the cytosol_0. 4-amino-4-deoxychorismate pyruvate-lyase (EC 4.1.3.38), encoded by ACZ81_RS08580.
- ABEE + 2-Amino-4-hydroxy-6-hydroxymethyl-7-8-dihydropteridinediphosphate => PPi + H+ + Dihydropteroate in the cytosol_0. 2 amino 4 hydroxy 6 hydroxymethyl 7 8 dihydropteridine diphosphate 4 aminobenzoate 2 amino 4 hydroxydihydropteridine 6 methenyltransferase (EC 2.5.1.15), encoded by ACZ81_RS09385.
- ABEE + 6-hydroxymethyl dihydropterin <=> H2O + Dihydropteroate in the cytosol_0. 2 amino 4 hydroxy 6 hydroxymethyl 7 8 dihydropteridine 4 aminobenzoate 2 amino 4 hydroxydihydropteridine 6 methenyltransferase (EC 2.5.1.15), encoded by ACZ81_RS09385.
- H2O + GTP => Formamidopyrimidine nucleoside triphosphate in the cytosol_0. GTP 8 9 hydrolase (EC 3.5.4.16), encoded by ACZ81_RS18665 or ACZ81_RS18145.
- H2O + Formamidopyrimidine nucleoside triphosphate <=> Formate + H+ + 2,5-Diaminopyrimidine nucleoside triphosphate in the cytosol_0. formamidopyrimidine nucleoside triphosphate amidohydrolase (EC 3.5.4.16), encoded by ACZ81_RS18665 or ACZ81_RS18145.
- 2,5-Diaminopyrimidine nucleoside triphosphate <=> 2,5-Diamino-6-(5'-triphosphoryl-3',4'-trihydroxy-2'-oxopentyl)- amino-4-oxopyrimidine in the cytosol_0. 2 5 Diaminopyrimidine nucleoside triphosphate mutase (EC 3.5.4.16), encoded by ACZ81_RS18665 or ACZ81_RS18145.
- 2,5-Diamino-6-(5'-triphosphoryl-3',4'-trihydroxy-2'-oxopentyl)- amino-4-oxopyrimidine => H2O + 7,8-Dihydroneopterin 3'-triphosphate in the cytosol_0. 2 Amino 4 hydroxy 6 erythro 1 2 3 trihydroxypropyl dihydropteridine triphosphate hydrolase (EC 3.5.4.16), encoded by ACZ81_RS18145 or ACZ81_RS18665.
- H2O + 7,8-Dihydroneopterin 3'-triphosphate => PPi + 2 H+ + Dihydroneopterin phosphate in the cytosol_0. Dihydroneopterin triphosphate pyrophosphatase (EC 3.6.1.-, 3.6.1.67), encoded by ACZ81_RS06390.
- 3 H2O + 7,8-Dihydroneopterin 3'-triphosphate => 3 Phosphate + 3 H+ + Dihydroneopterin in the cytosol_0. 2 Amino 4 hydroxy 6 erythro 1 2 3 trihydroxypropyl dihydropteridine triphosphate phosphohydrolase alkaline optimum (EC 3.1.3.1), encoded by ACZ81_RS17380 or ACZ81_RS13675.
- Dihydroneopterin <=> Glycolaldehyde + 6-hydroxymethyl dihydropterin in the cytosol_0. 2 amino 4 hydroxy 6 D erythro 1 2 3 trihydroxypropyl 7 8 dihydropteridine glycolaldehyde lyase (EC 4.1.2.25), encoded by ACZ81_RS03295.
- ATP + 6-hydroxymethyl dihydropterin => AMP + H+ + 2-Amino-4-hydroxy-6-hydroxymethyl-7-8-dihydropteridinediphosphate in the cytosol_0. ATP 2 amino 4 hydroxy 6 hydroxymethyl 7 8 dihydropteridine 6 pyrophosphotransferase (EC 2.7.6.3), encoded by ACZ81_RS17820 or ACZ81_RS03300.
- 2 NADP + Base Q <=> 2 NADPH + 3 H+ + 7-Cyano-7-deazaguanine in the cytosol_0. 7 aminomethyl 7 carbaguanine NADP plus oxidoreductase (EC 1.7.1.13), encoded by ACZ81_RS04765.

Subsystem: Folate biosynthesis